Amino acid metabolism: Valine, Leucine and Isoleucine biosynthesis in an organism or community that the file does not name
Subsystem of SRR9206208.asm1 (Gibbons-Lab/2021_microbiome_course_data), a genome-scale metabolic model of an organism or community that the file does not name. It holds 3 reactions and 3 genes.
The model file names no subsystems; reactions are grouped by the subsystem or pathway that their identifiers have in BiGG, VMH, KEGG or MetaCyc, so a group may be only a fragment of its pathway.

reaction | equation | compartment | EC | gene rule | PMID
Acetolactate synthase (step 2) | 2-(alpha-Hydroxyethyl)thiamine diphosphate + Pyruvate => (S)-2-Acetolactate + Thiamine diphosphate | cytosol | - | k141_48_102 or k141_76_33 | -
Ketol-acid reductoisomerase | (S)-2-Aceto-2-hydroxybutanoate => (R)-3-Hydroxy-3-methyl-2-oxopentanoate | cytosol | - | k141_48_99 | -
Ketol-acid reductoisomerase, (R)-2,3-Dihydroxy-3-methylpentanoate forming | (R)-3-Hydroxy-3-methyl-2-oxopentanoate + H+ + NADPH => (R)-2,3-Dihydroxy-3-methylpentanoate + NADP+ | cytosol | - | k141_48_99 | -

Genes: k141_48_102, k141_76_33, k141_48_99